Pathway: Sphingolipid metabolism - Escherichia coli W
KEGG pathway elw00600
Organism: Escherichia coli W (Prokaryotes > Bacteria > Enterobacteria > Escherichia)
The steps and any description are KEGG's general ones. This genome's genes are matched to them by orthology.
Class: Metabolism > Lipid metabolism

Reactions
* Digalactosylceramide => Galactosylceramide. Digalactosylceramide + H2O <=> Galactosylceramide + D-Galactose (R04019, EC 3.2.1.22). Catalysed by alpha-galactosidase: melA (ECW_m4479).
* Lactosylceramide => Glucosylceramide. Lactosylceramide + H2O <=> Glucosylceramide + D-Galactose (R03355, EC 3.2.1.23). Catalysed by beta-galactosidase: lacZ (ECW_m0422).
* alpha-D-Galactosyl-(1->4)-beta-D-galactosyl-(1->4)-beta-D-glucosyl-(1<->1)-ceramide => Lactosylceramide. alpha-D-Galactosyl-(1->4)-beta-D-galactosyl-(1->4)-beta-D-glucosyl-(1<->1)-ceramide + H2O <=> D-Galactose + Lactosylceramide (R03618, EC 3.2.1.22). Catalysed by alpha-galactosidase: melA.
